One subsystem of Model Exported from COBRA Toolbox (emilpaulitz/PCM), a genome-scale metabolic model of an organism or community that the file does not name: 3 reactions and 1 gene.

reaction | equation | compartment | EC | gene rule | PMID
ATP:CMP phosphotransferase | Adenosine 5-triphosphate + Cytidine 5-monophosphate + 0.448082 prot_standard => Adenosine 5-diphosphate + CDP | chloroplast | 2.7.4.14, 2.7.4.25 | - | -
ATP:CMP phosphotransferase (reversible) | Adenosine 5-diphosphate + CDP + 0.448082 prot_standard => Adenosine 5-triphosphate + Cytidine 5-monophosphate | chloroplast | 2.7.4.14, 2.7.4.25 | - | -
ATP:CDP phosphotransferase | Adenosine 5-triphosphate + CDP + 0.00284732 prot_G01229 => Adenosine 5-diphosphate + Cytidine triphosphate | chloroplast | 2.7.4.6 | ATAre_2_5G61400 | -

Subsystem: MetaCyc:CMP phosphorylation